One subsystem of No description (dengxiao01/model_contorl), a genome-scale metabolic model of Dictyostelium discoideum: 3 reactions and 4 genes.
The model file names no subsystems; reactions are grouped by the subsystem or pathway that their identifiers have in BiGG, VMH, KEGG or MetaCyc, so a group may be only a fragment of its pathway.

1. mnxr145221, EC 1.1.1.34
   (3S)-hydroxy-3-methylglutaryl-CoA + 2 H(+) + 2 NADPH ⇌ (R)-mevalonate + 2 NADP(+) + CoA  (generic compartment 1)
   Genes: hmgA;DDB_G0269142 or hmgB;DDB_G0276615
   Rhea 15989, 15990; KEGG R02082; MetaNetX MNXR145221

2. mnxr145601, EC 2.7.1.36
   (R)-mevalonate + ATP ⇌ H(+) + ADP + (R)-5-phosphomevalonate  (generic compartment 1)
   Genes: mvk;DDB_G0272018
   Rhea 17065, 17066; KEGG R02245; MetaNetX MNXR145601

3. mnxr153392, EC 4.1.1.33
   CO2 + ADP + isopentenyl diphosphate + phosphate ⇌ ATP + (R)-5-diphosphomevalonate  (generic compartment 1)
   Genes: mvd;DDB_G0278607
   Rhea 23732, 23733; KEGG R01121; MetaNetX MNXR153392

Subsystem: Sterol Biosynthesis